A KEGG organism pathway
Organism: Chlamydia psittaci 08DC60 (Prokaryotes > Bacteria > Chlamydiota > Chlamydia)
Derived from the reference map by orthology, which does not show that the pathway is active here.

Interactions and regulation (reference wiring, genes placed by orthology)
Key: -> activation, -| inhibition, => induced expression, =| repressed expression, --- binding, -+- dissociation, ..> indirect effect, -/- lost interaction, ... state change.
ptsP -> CPS0D_0368 [ptsH] (phosphorylation)
Nitrogen is linked to CPS0D_0384 [ptsN]/CPS0D_0385 [ptsN] (relation type not given)

Genes
ptsP (CPS0D_0369): phosphoenolpyruvate-protein phosphotransferase [K08483; EC 2.7.3.9]
CPS0D_0368: phosphocarrier protein HPr [K02784]
CPS0D_0384: PTS system, IIA component [K02806; EC 2.7.1.-]
CPS0D_0385: PTS system, IIA component [K02806; EC 2.7.1.-]

Name of this pathway: Phosphotransferase system (PTS) - Chlamydia psittaci 08DC60
KEGG pathway cht02060
Class: Environmental Information Processing > Membrane transport

The phosphoenolpyruvate (PEP)-dependent phosphotransferase system (PTS) is a major mechanism used by bacteria for uptake of carbohydrates, particularly hexoses, hexitols, and disaccharides, where the source of energy is from PEP. The PTS consists of two general components, enzyme I (EI) and histidine phosphocarrier protein (HPr), and of membrane-bound sugar specific permeases (enzymes II). Each enzyme II (EII) complex consists of one or two hydrophobic integral membrane domains (domains C and D) and two hydrophilic domains (domains A and B). EII complexes may exist as distinct proteins or as a single multidomain protein. The PTS catalyzes the uptake of carbohydrates and their conversion into their respective phosphoesters during transport. There are four successive phosphoryl transfers in the PTS. Initial autophosphorylation of EI, using PEP as a substrate, is followed by transfer of the phosphoryl group from EI to HPr. EIIA catalyzes the self-phosphoryl transfer from HPr after which the phosphoryl group is transferred to histidine or cysteine residues of EIIB. The sugar is transported through the membrane-bound EIIC and is phosphorylated by the appropriate sugar-specific EIIB.
